A KEGG organism pathway
Organism: Flavobacterium oryzicola (Prokaryotes > Bacteria > Bacteroidota > Flavobacterium)
Genes are placed on KEGG's reference pathway by orthology. The organism may not use every step.
Only part of this genome's gene assignments is listed here.

Reactions
- D-erythro-3-Methylmalate => 2-Oxobutanoate. 2-Oxobutanoate + CO2 + NADH + H+ <=> D-erythro-3-Methylmalate + NAD+ (R00994, EC 1.1.1.85). Catalysed by 3-isopropylmalate dehydrogenase: leuB (PQ463_19390).
- (2R,3S)-3-Isopropylmalate => (2S)-2-Isopropyl-3-oxosuccinate. (2R,3S)-3-Isopropylmalate + NAD+ <=> (2S)-2-Isopropyl-3-oxosuccinate + NADH + H+ (R04426, EC 1.1.1.85). Catalysed by 3-isopropylmalate dehydrogenase: leuB.
- 2-Oxoglutarate => Succinyl-CoA. 2-Oxoglutarate + CoA + NAD+ <=> Succinyl-CoA + CO2 + NADH + H+ (R08549, EC 1.2.1.105). Catalysed by dihydrolipoyl dehydrogenase: lpdA (PQ463_00210), lpdA (PQ463_11105); 2-oxoglutarate dehydrogenase E2 component (dihydrolipoamide succinyltransferase): odhB (PQ463_19095).
- 2-Oxoadipate => Glutaryl-CoA. 2-Oxoadipate + CoA + NAD+ <=> Glutaryl-CoA + CO2 + NADH + H+ (R01933, EC 1.2.1.-). Catalysed by dihydrolipoyl dehydrogenase: lpdA; 2-oxoglutarate dehydrogenase E2 component (dihydrolipoamide succinyltransferase): odhB.
- Pyruvate => Acetyl-CoA. Pyruvate + CoA + NAD+ <=> Acetyl-CoA + CO2 + NADH + H+ (R00209, EC 1.2.1.104). Catalysed by dihydrolipoyl dehydrogenase: lpdA.
- 3-Methyl-2-oxobutanoic acid => 2-Methylpropanoyl-CoA. 3-Methyl-2-oxobutanoic acid + CoA + NAD+ <=> 2-Methylpropanoyl-CoA + CO2 + NADH + H+ (R01210, EC 1.2.1.25). Catalysed by dihydrolipoyl dehydrogenase: lpdA.
- (S)-3-Methyl-2-oxopentanoic acid => (S)-2-Methylbutanoyl-CoA. (S)-3-Methyl-2-oxopentanoic acid + CoA + NAD+ <=> (S)-2-Methylbutanoyl-CoA + CO2 + NADH + H+ (R03171, EC 1.2.1.25). Catalysed by dihydrolipoyl dehydrogenase: lpdA.
- (2R,3S)-3-Isopropylmalate => 4-Methyl-2-oxopentanoate. (2R,3S)-3-Isopropylmalate + NAD+ <=> 4-Methyl-2-oxopentanoate + CO2 + NADH + H+ (R10052, EC 1.1.1.85). Catalysed by 3-isopropylmalate dehydrogenase: leuB.
- 4-Methyl-2-oxopentanoate => 3-Methylbutanoyl-CoA. 4-Methyl-2-oxopentanoate + CoA + NAD+ <=> 3-Methylbutanoyl-CoA + CO2 + NADH + H+ (R01651, EC 1.2.1.25). Catalysed by dihydrolipoyl dehydrogenase: lpdA.

The pathway described above: 2-Oxocarboxylic acid metabolism - Flavobacterium oryzicola
KEGG pathway foy01210
Class: Pathway map
